# Monobactam biosynthesis - Neisseria meningitidis H44/76 (serogroup B)
KEGG pathway nmh00261
Organism: Neisseria meningitidis H44/76 (serogroup B) (Prokaryotes > Bacteria > Betaproteobacteria > Neisseria)
The steps and any description are KEGG's general ones. This genome's genes are matched to them by orthology.
Class: Metabolism > Biosynthesis of other secondary metabolites

Reactions:
- L-Aspartate => 4-Phospho-L-aspartate. ATP + L-Aspartate <=> ADP + 4-Phospho-L-aspartate (R00480, EC 2.7.2.4). Catalysed by aspartate kinase: NMBH4476_0729.
- Sulfate => Adenylyl sulfate. ATP + Sulfate <=> Diphosphate + Adenylyl sulfate (R00529, EC 2.7.7.4). Catalysed by sulfate adenylyltransferase subunit 1: NMBH4476_1020; sulfate adenylyltransferase subunit 2: NMBH4476_1019.
- Pyruvate + L-Aspartate 4-semialdehyde => (2S,4S)-4-Hydroxy-2,3,4,5-tetrahydrodipicolinate. L-Aspartate 4-semialdehyde + Pyruvate <=> (2S,4S)-4-Hydroxy-2,3,4,5-tetrahydrodipicolinate + H2O (R10147, EC 4.3.3.7). Catalysed by 4-hydroxy-tetrahydrodipicolinate synthase: dapA (NMBH4476_1242).
- (2S,4S)-4-Hydroxy-2,3,4,5-tetrahydrodipicolinate => 2,3,4,5-Tetrahydrodipicolinate. 2,3,4,5-Tetrahydrodipicolinate + NAD+ + H2O <=> (2S,4S)-4-Hydroxy-2,3,4,5-tetrahydrodipicolinate + NADH + H+ (R04198, EC 1.17.1.8). Catalysed by 4-hydroxy-tetrahydrodipicolinate reductase: dapB (NMBH4476_0198).
- (2S,4S)-4-Hydroxy-2,3,4,5-tetrahydrodipicolinate => 2,3,4,5-Tetrahydrodipicolinate. 2,3,4,5-Tetrahydrodipicolinate + NADP+ + H2O <=> (2S,4S)-4-Hydroxy-2,3,4,5-tetrahydrodipicolinate + NADPH + H+ (R04199, EC 1.17.1.8). Catalysed by 4-hydroxy-tetrahydrodipicolinate reductase: dapB.

Other genes on the map:
- asd (NMBH4476_2025): aspartate-semialdehyde dehydrogenase [K00133; EC 1.2.1.11]
